Nucleotide interconversion in Ruminococcaceae nov ERR1022313
Subsystem of AGORA2 Ruminococcaceae nov ERR1022313, a genome-scale metabolic model of Ruminococcaceae nov ERR1022313, version 2.01. It holds 42 reactions and 46 genes.

- AMP + ATP ⇌ 2 ADP in the cytosol. Adenylate Kinase (EC 2.7.4.3), encoded by ERR1022313.contigs.RAST.CDS.2386 or ERR1022313.contigs.RAST.CDS.2993.
- ATP → 3,5-cyclic AMP(1-) + Diphosphate in the cytosol. Adenylate Cyclase (EC 4.6.1.1), encoded by ERR1022313.contigs.RAST.CDS.5451 or ERR1022313.contigs.RAST.CDS.5451.
- ADPribose + Water → AMP + 2 proton + alpha-D-Ribose 5-phosphate in the cytosol. ADPribose Diphosphatase (EC 3.6.1.13), encoded by ERR1022313.contigs.RAST.CDS.3991 or ERR1022313.contigs.RAST.CDS.4593.
- L-aspartate + GTP + IMP → N6-(1,2-Dicarboxyethyl)-AMP + GDP + 2 proton + hydrogenphosphate in the cytosol. Adenylosuccinate Synthase (EC 6.3.4.4), encoded by ERR1022313.contigs.RAST.CDS.4587 or ERR1022313.contigs.RAST.CDS.895.
- Water + adenosine 3,5-bismonophosphate(4-) → AMP + hydrogenphosphate in the cytosol. 3, 5-Bisphosphate Nucleotidase (EC 3.1.3.7, 3.1.3.97), no gene assigned.
- ATP + Cytidine → ADP + CMP + proton in the cytosol. ATPcytidine 5-Phosphotransferase (EC 2.7.1.213, 2.7.1.48), encoded by ERR1022313.contigs.RAST.CDS.4371 or ERR1022313.contigs.RAST.CDS.2193.
- Cytidine + GTP → CMP + GDP + proton in the cytosol. cytidine kinase (GTP) (EC 2.7.1.213, 2.7.1.48), encoded by ERR1022313.contigs.RAST.CDS.4371 or ERR1022313.contigs.RAST.CDS.2193.
- ATP + CMP ⇌ ADP + CDP in the cytosol. Cytidylate Kinase (CMP) (EC 2.7.4.14, 2.7.4.25), encoded by ERR1022313.contigs.RAST.CDS.958 or ERR1022313.contigs.RAST.CDS.4323 or ERR1022313.contigs.RAST.CDS.1091 or ERR1022313.contigs.RAST.CDS.3213 or ERR1022313.contigs.RAST.CDS.1092 or ERR1022313.contigs.RAST.CDS.2351 or ERR1022313.contigs.RAST.CDS.1260 or ERR1022313.contigs.RAST.CDS.3734.
- ATP + CDP ⇌ ADP + CTP in the cytosol. Nucleoside-Diphosphate Kinase (ATP:CDP) (EC 2.7.4.6), encoded by ERR1022313.contigs.RAST.CDS.3787.
- CTP + Reduced thioredoxin → dCTP + Water + Oxidized thioredoxin in the cytosol. ribonucleoside-triphosphate reductase (CTP) (EC 1.17.4.2), encoded by ERR1022313.contigs.RAST.CDS.1905 or ERR1022313.contigs.RAST.CDS.1623 or ERR1022313.contigs.RAST.CDS.1906 or ERR1022313.contigs.RAST.CDS.2516 or ERR1022313.contigs.RAST.CDS.732.
- ATP + dCDP ⇌ ADP + dCTP in the cytosol. Nucleoside-Diphosphate Kinase (ATP:dCDP) (EC 2.7.4.6), encoded by ERR1022313.contigs.RAST.CDS.3787.
- ATP + dCMP ⇌ ADP + dCDP in the cytosol. Cytidylate Kinase (dCMP) (EC 2.7.4.13, 2.7.4.14, 2.7.4.25), encoded by ERR1022313.contigs.RAST.CDS.3734 or ERR1022313.contigs.RAST.CDS.2351 or ERR1022313.contigs.RAST.CDS.1260 or ERR1022313.contigs.RAST.CDS.1092 or ERR1022313.contigs.RAST.CDS.3213 or ERR1022313.contigs.RAST.CDS.1091 or ERR1022313.contigs.RAST.CDS.958 or ERR1022313.contigs.RAST.CDS.4323.
- ATP + dGMP ⇌ ADP + dGDP in the cytosol. Deoxyguanylate Kinase (dGMP:ATP) (EC 2.7.4.12, 2.7.4.13, 2.7.4.8), encoded by ERR1022313.contigs.RAST.CDS.5662 or ERR1022313.contigs.RAST.CDS.282.
- ATP + dGDP ⇌ ADP + dGTP in the cytosol. Nucleoside-Diphosphate Kinase (ATP:dGDP) (EC 2.7.4.6), encoded by ERR1022313.contigs.RAST.CDS.3787.
- dGTP + Water → Deoxyguanosine + triphosphate(5-) in the cytosol. Nucleoside triphosphate tripolyhydrolase (EC 3.1.5.1), encoded by ERR1022313.contigs.RAST.CDS.666 or ERR1022313.contigs.RAST.CDS.465 or ERR1022313.contigs.RAST.CDS.5424 or ERR1022313.contigs.RAST.CDS.648.
- AMP + triphosphate(5-) ⇌ ADP + Diphosphate in the cytosol. adenylate kinase (Inorganic triphosphate) (EC 2.7.4.3), encoded by ERR1022313.contigs.RAST.CDS.2993 or ERR1022313.contigs.RAST.CDS.2386.
- ATP + dTMP → ADP + dTDP in the cytosol. DTMP Kinase (EC 2.7.4.12, 2.7.4.13, 2.7.4.9), encoded by ERR1022313.contigs.RAST.CDS.2069 or ERR1022313.contigs.RAST.CDS.3956.
- ATP + dTDP ⇌ ADP + dTTP in the cytosol. Nucleoside-Diphosphate Kinase (ATP:dTDP) (EC 2.7.4.6), encoded by ERR1022313.contigs.RAST.CDS.3787.
- Deoxyuridine + hydrogenphosphate ⇌ 2-Deoxy-D-ribose 1-phosphate + uracil in the cytosol. Deoxyuridine Phosphorylase (EC 2.4.2.1, 2.4.2.2, 2.4.2.3, 2.4.2.4), encoded by (ERR1022313.contigs.RAST.CDS.3928 or ERR1022313.contigs.RAST.CDS.2885) or ERR1022313.contigs.RAST.CDS.4135.
- Guanosine + Water → Guanine + D-ribose in the cytosol. Guanosine ribohydrolase (EC 3.2.2.1), encoded by ERR1022313.contigs.RAST.CDS.2185.
- Water + IMP + Nicotinamide adenine dinucleotide → proton + Nicotinamide adenine dinucleotide - reduced + Xanthosine 5-phosphate in the cytosol. IMP Dehydrogenase (EC 1.1.1.205), encoded by ERR1022313.contigs.RAST.CDS.3897 or ERR1022313.contigs.RAST.CDS.5006 or ERR1022313.contigs.RAST.CDS.546 or ERR1022313.contigs.RAST.CDS.2882.
- ATP + L-glutamine + Water + Xanthosine 5-phosphate → AMP + L-glutamate + GMP + 2 proton + Diphosphate in the cytosol. GMP Synthase (EC 6.3.5.2), encoded by ERR1022313.contigs.RAST.CDS.2481 or ERR1022313.contigs.RAST.CDS.2836.
- ATP + GMP ⇌ ADP + GDP in the cytosol. Guanylate Kinase (GMP:ATP) (EC 2.7.4.8), encoded by ERR1022313.contigs.RAST.CDS.282 or ERR1022313.contigs.RAST.CDS.5662.
- dATP + GMP ⇌ dADP + GDP in the cytosol. guanylate kinase (GMPdATP) (EC 2.7.4.8), encoded by ERR1022313.contigs.RAST.CDS.5662 or ERR1022313.contigs.RAST.CDS.282.
- ATP + dADP ⇌ ADP + dATP in the cytosol. Nucleoside-Diphosphate Kinase (ATP:dADP) (EC 2.7.4.6), encoded by ERR1022313.contigs.RAST.CDS.3787.
- ATP + dAMP(2-) ⇌ ADP + dADP in the cytosol. ATP:AMP Phosphotransferase Ec:2.7.4.11, encoded by ERR1022313.contigs.RAST.CDS.2386 or ERR1022313.contigs.RAST.CDS.2993.
- Water + Inosine → Hypoxanthine + D-ribose in the cytosol. Inosine hydrolase (EC 3.2.2.8), encoded by ERR1022313.contigs.RAST.CDS.2185.
- ATP + GDP ⇌ ADP + GTP in the cytosol. Nucleoside-Diphosphate Kinase (ATP:GDP) (EC 2.7.4.6), encoded by ERR1022313.contigs.RAST.CDS.3787.
- ATP + UDP ⇌ ADP + UTP in the cytosol. Nucleoside-Diphosphate Kinase (ATP:UDP) (EC 2.7.4.6), encoded by ERR1022313.contigs.RAST.CDS.3787.
- ATP + Ammonium + UTP → ADP + CTP + 2 proton + hydrogenphosphate in the cytosol. CTP Synthase (NH3) (EC 6.3.4.2), encoded by ERR1022313.contigs.RAST.CDS.5716 or ERR1022313.contigs.RAST.CDS.402 or ERR1022313.contigs.RAST.CDS.4113.
- Cytidine + UTP → CMP + proton + UDP in the cytosol. UTPcytidine 5-phosphotransferase (EC 2.7.1.48), encoded by ERR1022313.contigs.RAST.CDS.2193 or ERR1022313.contigs.RAST.CDS.4371.
- Reduced thioredoxin + UTP → dUTP + Water + Oxidized thioredoxin in the cytosol. ribonucleoside-triphosphate reductase (UTP) (EC 1.17.4.2), encoded by ERR1022313.contigs.RAST.CDS.1906 or ERR1022313.contigs.RAST.CDS.2516 or ERR1022313.contigs.RAST.CDS.732 or ERR1022313.contigs.RAST.CDS.1905 or ERR1022313.contigs.RAST.CDS.1623.
- ATP + dUDP ⇌ ADP + dUTP in the cytosol. Nucleoside-Diphosphate Kinase (ATP:dUDP) (EC 2.7.4.6), encoded by ERR1022313.contigs.RAST.CDS.3787.
- Adenosine + hydrogenphosphate ⇌ Adenine + alpha-D-Ribose 1-phosphate in the cytosol. Purine-Nucleoside Phosphorylase (Adenosine) (EC 2.4.2.1), encoded by ERR1022313.contigs.RAST.CDS.3928 or ERR1022313.contigs.RAST.CDS.2885.
- Adenine + Water + proton → Hypoxanthine + Ammonium in the cytosol. adenine deaminase (EC 3.5.4.2), encoded by ERR1022313.contigs.RAST.CDS.2341 or ERR1022313.contigs.RAST.CDS.5138.
- hydrogenphosphate + xanthosine ⇌ alpha-D-Ribose 1-phosphate + Xanthine in the cytosol. Purine-Nucleoside Phosphorylase (Xanthosine) (EC 2.4.2.-, 2.4.2.1), encoded by ERR1022313.contigs.RAST.CDS.2885 or ERR1022313.contigs.RAST.CDS.3928.
- ATP + Reduced thioredoxin → dATP + Water + Oxidized thioredoxin in the cytosol. ribonucleoside-triphosphate reductase (ATP) (EC 1.17.4.2), encoded by ERR1022313.contigs.RAST.CDS.2516 or ERR1022313.contigs.RAST.CDS.1906 or ERR1022313.contigs.RAST.CDS.732 or ERR1022313.contigs.RAST.CDS.1623 or ERR1022313.contigs.RAST.CDS.1905.
- GTP + Reduced thioredoxin → dGTP + Water + Oxidized thioredoxin in the cytosol. ribonucleoside-triphosphate reductase (GTP) (EC 1.17.4.2), encoded by ERR1022313.contigs.RAST.CDS.1623 or ERR1022313.contigs.RAST.CDS.1905 or ERR1022313.contigs.RAST.CDS.732 or ERR1022313.contigs.RAST.CDS.1906 or ERR1022313.contigs.RAST.CDS.2516.
- ATP + UMP ⇌ ADP + UDP in the cytosol. UMP Kinase (EC 2.7.4.14, 2.7.4.22, 2.7.4.4), no gene assigned.
- Water + xanthosine → D-ribose + Xanthine in the cytosol. Xanthosine hydrolase (EC 3.2.2.8), encoded by ERR1022313.contigs.RAST.CDS.2185.
- Cytidine + ITP(3-) → CMP + proton + IDP(3-) in the cytosol. ITPcytidine 5-phosphotransferase (EC 2.7.4.14), encoded by ERR1022313.contigs.RAST.CDS.4323 or ERR1022313.contigs.RAST.CDS.958 or ERR1022313.contigs.RAST.CDS.3213 or ERR1022313.contigs.RAST.CDS.1091 or ERR1022313.contigs.RAST.CDS.2351 or ERR1022313.contigs.RAST.CDS.1260 or ERR1022313.contigs.RAST.CDS.1092 or ERR1022313.contigs.RAST.CDS.3734.
- ATP + IDP(3-) ⇌ ADP + ITP(3-) in the cytosol. Nucleoside-Diphosphate Kinase (ATP:IDP) (EC 2.7.4.6), encoded by ERR1022313.contigs.RAST.CDS.3787.

Genes: ERR1022313.contigs.RAST.CDS.2341, ERR1022313.contigs.RAST.CDS.5138, ERR1022313.contigs.RAST.CDS.2386, ERR1022313.contigs.RAST.CDS.2993, ERR1022313.contigs.RAST.CDS.5451, ERR1022313.contigs.RAST.CDS.3991, ERR1022313.contigs.RAST.CDS.4593, ERR1022313.contigs.RAST.CDS.4587, ERR1022313.contigs.RAST.CDS.895, ERR1022313.contigs.RAST.CDS.5716, ERR1022313.contigs.RAST.CDS.402, ERR1022313.contigs.RAST.CDS.4113, ERR1022313.contigs.RAST.CDS.4371, ERR1022313.contigs.RAST.CDS.2193, ERR1022313.contigs.RAST.CDS.4323, ERR1022313.contigs.RAST.CDS.958, ERR1022313.contigs.RAST.CDS.3213, ERR1022313.contigs.RAST.CDS.1091, ERR1022313.contigs.RAST.CDS.2351, ERR1022313.contigs.RAST.CDS.1260, ERR1022313.contigs.RAST.CDS.1092, ERR1022313.contigs.RAST.CDS.3734, ERR1022313.contigs.RAST.CDS.5662, ERR1022313.contigs.RAST.CDS.282, ERR1022313.contigs.RAST.CDS.2069, ERR1022313.contigs.RAST.CDS.3956, ERR1022313.contigs.RAST.CDS.3928, ERR1022313.contigs.RAST.CDS.2885, ERR1022313.contigs.RAST.CDS.4135, ERR1022313.contigs.RAST.CDS.2481, ERR1022313.contigs.RAST.CDS.2836, ERR1022313.contigs.RAST.CDS.2185, ERR1022313.contigs.RAST.CDS.3897, ERR1022313.contigs.RAST.CDS.5006, ERR1022313.contigs.RAST.CDS.546, ERR1022313.contigs.RAST.CDS.2882, ERR1022313.contigs.RAST.CDS.3787, ERR1022313.contigs.RAST.CDS.666, ERR1022313.contigs.RAST.CDS.465, ERR1022313.contigs.RAST.CDS.5424, ERR1022313.contigs.RAST.CDS.648, ERR1022313.contigs.RAST.CDS.2516, ERR1022313.contigs.RAST.CDS.1906, ERR1022313.contigs.RAST.CDS.732, ERR1022313.contigs.RAST.CDS.1623, ERR1022313.contigs.RAST.CDS.1905